Escherichia coli K12 SEED model (ModelSEED/ProjectNotebooks): Lipopolysaccharide biosynthesis
Organism: Escherichia coli K-12
18 reactions and 15 genes.
The model file names no subsystems; reactions are grouped by the subsystem or pathway that their identifiers have in BiGG, VMH, KEGG or MetaCyc, so a group may be only a fragment of its pathway.

reaction | equation | compartment | EC | gene rule | PMID
rxn03917: sedoheptulose 7-phosphate isomerase | Sedoheptulose7-phosphate → D-Glycero-D-manno-heptose7-phosphate | cytosol | 5.-.-.- | peg.217 | -
rxn03918: D-glycero-D-manno-heptose 7-phosphate kinase | ATP + D-Glycero-D-manno-heptose7-phosphate → ADP + D-Glycero-D-manno-heptose1-7-bisphosphate | cytosol | 2.7.-.- | peg.3000 | -
rxn03919: D-glycero-D-manno-heptose 1,7-bisphosphate phosphatase | H2O + D-Glycero-D-manno-heptose1-7-bisphosphate → Phosphate + H+ + D-Glycero-D-manno-heptose1-phosphate | cytosol | 3.1.-.- | peg.201 | -
rxn03916: D-glycero-D-manno-hepose 1-phosphate adenyltransferase | ATP + D-Glycero-D-manno-heptose1-phosphate → PPi + ADP-D-glycero-D-manno-heptose | cytosol | 2.7.-.- | peg.3000 | -
rxn03511: ADP-D-glycero-D-manno-heptose 6-epimerase | ADP-D-glycero-D-manno-heptose → ADP-L-glycero-D-manno-heptose | cytosol | 5.1.3.20 | peg.3555 | -
rxn02331: 2-Dehydro-3-deoxy-D-octonate-8-phosphate | H2O + Phosphoenolpyruvate + D-Arabinose5-phosphate → Phosphate + H+ + 3-Deoxy-D-manno-octulosonate8-phosphate | cytosol | 2.5.1.55 | peg.1201 | -
rxn02404: 3-Deoxy-D-manno-octulosonate-8-phosphate 8-phosphohydrolase | H2O + 3-Deoxy-D-manno-octulosonate8-phosphate → Phosphate + H+ + KDO | cytosol | 3.1.3.45 | unknown gene | -
rxn02405: CTP:3-deoxy-D-manno-octulosonate cytidylyltransferase | CTP + KDO → PPi + CMP-KDO | cytosol | 2.7.7.38 | peg.903 | -
rxn03182: 3-deoxy-D-manno-octulosonic acid transferase | CMP-KDO + Lipid IV(A) → CMP + KDO-lipid IV(A) | cytosol | 2.-.-.- | peg.3569 | -
rxn03439: 3-deoxy-D-manno-octulosonic acid transferase | CMP-KDO + KDO-lipid IV(A) → CMP + kdo2-lipid iva | cytosol | 2.-.-.- | peg.3569 | -
rxn06865: Endotoxin Synthesis (lauroyl transferase) | kdo2-lipid iva + Dodecanoyl-ACP → Lauroyl-KDO2-lipid IV(A) + ACP | cytosol | 2.3.1.- | peg.1039 | -
rxn06848: Endotoxin Synthesis (myristoyl transferase) | Lauroyl-KDO2-lipid IV(A) + Myristoyl-ACP → kdo2-lipid a + ACP | cytosol | 2.3.1.- | peg.1839 | -
rxn06729: (R)-3-Hydroxytetradecanoly-[acyl-carrier-protein]:UDP-N-acetyl- | UDP-N-acetylglucosamine + HMA ⇌ UDP-3-O-(beta-hydroxymyristoyl)-N-acetylglucosamine + ACP | cytosol | 2.3.1.129 | peg.181 | -
rxn03146: UDP-3-O-acetylglucosamine deacetylase | H2O + UDP-3-O-(beta-hydroxymyristoyl)-N-acetylglucosamine → Acetate + UDP-3-O-(beta-hydroxymyristoyl)-D-glucosamine | cytosol | 3.5.1.- | peg.97 | -
rxn06723: UDP-3-O-(3-hydroxymyristoyl)glucosamine acyltransferase | UDP-3-O-(beta-hydroxymyristoyl)-D-glucosamine + HMA → H+ + UDP-2,3-bis(3-hydroxytetradecanoyl)glucosamine + ACP | cytosol | 2.3.1.- | peg.179 | -
rxn03159: UDP-2,3-bis(3-hydroxytetradecanoyl)-beta-D-glucosamine:2,3-bis-(3- | UDP-2,3-bis(3-hydroxytetradecanoyl)glucosamine + Lipid X → UDP + Lipid A disaccharide | cytosol | 2.4.1.182 | peg.182 | -
rxn03181: ATP:2,3,2',3'-tetrakis(3-hydroxytetradecanoyl)-D-glucosaminyl-beta- | ATP + Lipid A disaccharide → ADP + Lipid IV(A) | cytosol | 2.7.1.130 | peg.900 | -
rxn03130: UDP-2,3-bis(3-hydroxytetradecanoyl)glucosamine diphosphatase | H2O + UDP-2,3-bis(3-hydroxytetradecanoyl)glucosamine → UMP + Lipid X | cytosol | 3.6.1.- | peg.476 | -

Genes: peg.217, peg.201, peg.1201, peg.903, peg.3569, peg.181, peg.182, peg.97, peg.179, peg.900, peg.1039, peg.1839, peg.3555, peg.3000, peg.476